# Valine, leucine and isoleucine biosynthesis - Novosphingobium sp. THN1
KEGG pathway not00290
Organism: Novosphingobium sp. THN1 (Prokaryotes > Bacteria > Alphaproteobacteria > Novosphingobium)
The steps and any description are KEGG's general ones. This genome's genes are matched to them by orthology.
Only part of this genome's gene assignments is listed here.
Class: Metabolism > Amino acid metabolism

Valine/isoleucine biosynthesis, pyruvate => valine / 2-oxobutanoate => isoleucine (module M00019, complete in this genome)
1) Pyruvate => (S)-2-Acetolactate. (S)-2-Acetolactate + CO2 <=> 2 Pyruvate (R00226, EC 2.2.1.6). Catalysed by acetolactate synthase I/II/III large subunit: C7W88_08065, ilvB (C7W88_14275), C7W88_14885, C7W88_18275; acetolactate synthase I/III small subunit: C7W88_14280.
2) (S)-2-Acetolactate <=> 3-Hydroxy-3-methyl-2-oxobutanoic acid (R05071, EC 1.1.1.86). Catalysed by ketol-acid reductoisomerase: C7W88_14285.
3) 3-Hydroxy-3-methyl-2-oxobutanoic acid <=> (R)-2,3-Dihydroxy-3-methylbutanoate. (R)-2,3-Dihydroxy-3-methylbutanoate + NADP+ <=> 3-Hydroxy-3-methyl-2-oxobutanoic acid + NADPH + H+ (R04440, EC 1.1.1.86). Catalysed by ketol-acid reductoisomerase: C7W88_14285.
  Alternative to steps 2-3: (S)-2-Acetolactate => (R)-2,3-Dihydroxy-3-methylbutanoate. (R)-2,3-Dihydroxy-3-methylbutanoate + NADP+ <=> (S)-2-Acetolactate + NADPH + H+ (R04439, EC 1.1.1.86). Catalysed by ketol-acid reductoisomerase: C7W88_14285.
4) (R)-2,3-Dihydroxy-3-methylbutanoate => 3-Methyl-2-oxobutanoic acid. (R)-2,3-Dihydroxy-3-methylbutanoate <=> 3-Methyl-2-oxobutanoic acid + H2O (R04441, EC 4.2.1.9). Catalysed by dihydroxy-acid dehydratase: C7W88_11725.
5) 3-Methyl-2-oxobutanoic acid => L-Valine. L-Valine + 2-Oxoglutarate <=> 3-Methyl-2-oxobutanoic acid + L-Glutamate (R01214, EC 2.6.1.42). Catalysed by branched-chain amino acid aminotransferase: C7W88_03310.
6) New starting compound: 2-Oxobutanoate => (S)-2-Aceto-2-hydroxybutanoate. Pyruvate + 2-Oxobutanoate <=> (S)-2-Aceto-2-hydroxybutanoate + CO2 (R08648, EC 2.2.1.6). Catalysed by acetolactate synthase I/II/III large subunit: C7W88_08065, ilvB, C7W88_14885, C7W88_18275; acetolactate synthase I/III small subunit: C7W88_14280.
7) (S)-2-Aceto-2-hydroxybutanoate <=> (R)-3-Hydroxy-3-methyl-2-oxopentanoate (R05069, EC 1.1.1.86). Catalysed by ketol-acid reductoisomerase: C7W88_14285.
8) (R)-3-Hydroxy-3-methyl-2-oxopentanoate <=> (R)-2,3-Dihydroxy-3-methylpentanoate. (R)-2,3-Dihydroxy-3-methylpentanoate + NADP+ <=> (R)-3-Hydroxy-3-methyl-2-oxopentanoate + NADPH + H+ (R05068, EC 1.1.1.86). Catalysed by ketol-acid reductoisomerase: C7W88_14285.
9) (R)-2,3-Dihydroxy-3-methylpentanoate => (S)-3-Methyl-2-oxopentanoic acid. (R)-2,3-Dihydroxy-3-methylpentanoate <=> (S)-3-Methyl-2-oxopentanoic acid + H2O (R05070, EC 4.2.1.9). Catalysed by dihydroxy-acid dehydratase: C7W88_11725.
10) (S)-3-Methyl-2-oxopentanoic acid => L-Isoleucine. L-Isoleucine + 2-Oxoglutarate <=> (S)-3-Methyl-2-oxopentanoic acid + L-Glutamate (R02199, EC 2.6.1.42). Catalysed by branched-chain amino acid aminotransferase: C7W88_03310.

Leucine biosynthesis, 2-oxoisovalerate => 2-oxoisocaproate (module M00432, complete in this genome)
1) 3-Methyl-2-oxobutanoic acid + Acetyl-CoA => alpha-Isopropylmalate. alpha-Isopropylmalate + CoA <=> Acetyl-CoA + 3-Methyl-2-oxobutanoic acid + H2O (R01213, EC 2.3.3.13). Catalysed by 2-isopropylmalate synthase: leuA (C7W88_14305).
2) alpha-Isopropylmalate <=> (2R,3S)-3-Isopropylmalate. alpha-Isopropylmalate <=> 2-Isopropylmaleate + H2O (R03968, EC 4.2.1.33). Catalysed by 3-isopropylmalate/(R)-2-methylmalate dehydratase large subunit: leuC (C7W88_10000), leuC (C7W88_19020), C7W88_19125; 3-isopropylmalate/(R)-2-methylmalate dehydratase small subunit: leuD (C7W88_10025), leuD (C7W88_19015), leuD (C7W88_19120). Then: (2R,3S)-3-Isopropylmalate <=> 2-Isopropylmaleate + H2O (R04001, EC 4.2.1.33). Catalysed by 3-isopropylmalate/(R)-2-methylmalate dehydratase large subunit: leuC, C7W88_19125; 3-isopropylmalate/(R)-2-methylmalate dehydratase small subunit: leuD.
3) (2R,3S)-3-Isopropylmalate => 4-Methyl-2-oxopentanoate. (2R,3S)-3-Isopropylmalate + NAD+ <=> (2S)-2-Isopropyl-3-oxosuccinate + NADH + H+ (R04426, EC 1.1.1.85). Catalysed by 3-isopropylmalate dehydrogenase: leuB (C7W88_03255). Then: 4-Methyl-2-oxopentanoate + CO2 <=> (2S)-2-Isopropyl-3-oxosuccinate (R01652). Non-enzymatic.

Isoleucine biosynthesis, pyruvate => 2-oxobutanoate (module M00535, partly present)
1) Pyruvate => (R)-2-Methylmalate. Reaction R07399.
2) (R)-2-Methylmalate => 2-Methylmaleate. (R)-2-Methylmalate <=> 2-Methylmaleate + H2O (R03896, EC 4.2.1.35). Catalysed by 3-isopropylmalate/(R)-2-methylmalate dehydratase large subunit: leuC, C7W88_19125; 3-isopropylmalate/(R)-2-methylmalate dehydratase small subunit: leuD.
3) 2-Methylmaleate => D-erythro-3-Methylmalate. 2-Methylmaleate + H2O <=> D-erythro-3-Methylmalate (R03898, EC 4.2.1.35). Catalysed by 3-isopropylmalate/(R)-2-methylmalate dehydratase large subunit: leuC, C7W88_19125; 3-isopropylmalate/(R)-2-methylmalate dehydratase small subunit: leuD.
4) D-erythro-3-Methylmalate => 2-Oxobutanoate. 2-Oxobutanoate + CO2 + NADH + H+ <=> D-erythro-3-Methylmalate + NAD+ (R00994, EC 1.1.1.85). Catalysed by 3-isopropylmalate dehydrogenase: leuB.

Further reactions
  L-Threonine => 2-Oxobutanoate. L-Threonine <=> 2-Oxobutanoate + Ammonia (R00996, EC 4.3.1.19). Catalysed by threonine dehydratase: C7W88_09615, C7W88_11755.
  L-Leucine <=> 4-Methyl-2-oxopentanoate. L-Leucine + 2-Oxoglutarate <=> 4-Methyl-2-oxopentanoate + L-Glutamate (R01090, EC 2.6.1.42). Catalysed by branched-chain amino acid aminotransferase: C7W88_03310.

Modules complete in this genome
  Valine/isoleucine biosynthesis, pyruvate => valine / 2-oxobutanoate => isoleucine (M00019)
  Isoleucine biosynthesis, threonine => 2-oxobutanoate => isoleucine (M00570)
  Leucine biosynthesis, 2-oxoisovalerate => 2-oxoisocaproate (M00432)
